Inositol phosphate metabolism in Streptococcus thermophilus (strain ATCC BAA-250 / LMG 18311)
Subsystem of Path2Models BMID000000141855, a genome-scale metabolic model of Streptococcus thermophilus (strain ATCC BAA-250 / LMG 18311). It holds 5 reactions and 4 genes.
The model assigns no subsystems; reactions are grouped by the KEGG pathway of their KEGG reaction, so a group may be only a fragment of its pathway. Arrows are two-way because the pipeline did not curate directions.

- glycerone phosphate <-> D-glyceraldehyde 3-phosphate in the intracellular. D-glyceraldehyde-3-phosphate aldose-ketose-isomerase (EC 5.3.1.1), encoded by stu0488 or MetaCyc_GI6K_534_MONOMER.
- H2O + 1D-myo-inositol 4-phosphate(2-) <-> myo-inositol + phosphate in the intracellular. 1D-myo-Inositol 4-phosphate phosphohydrolase (EC 3.1.3.25), encoded by stu0999.
- H2O + 1D-myo-inositol 3-phosphate(2-) <-> myo-inositol + phosphate in the intracellular. 1D-myo-Inositol 3-phosphate phosphohydrolase (EC 3.1.3.25), encoded by stu0999 or MetaCyc_GI6K_998_MONOMER.
- H2O + 1D-myo-inositol 1-phosphate(2-) <-> myo-inositol + phosphate in the intracellular. 1D-myo-Inositol 1-phosphate phosphohydrolase (EC 3.1.3.25), encoded by stu0999 or MetaCyc_GI6K_998_MONOMER.
- beta-D-glucose 6-phosphate(2-) <-> 1D-myo-inositol 3-phosphate(2-) in the intracellular. 1D-myo-inositol-3-phosphate lyase (isomerizing) (EC 5.5.1.4), no gene assigned.

Genes: stu0488, MetaCyc_GI6K_534_MONOMER, stu0999, MetaCyc_GI6K_998_MONOMER